AGORA2 Escherichia coli MS 78 1: ROS detoxification
Organism: Escherichia coli MS 78 1
3 reactions and 9 genes.

- 2 H+ + 2 superoxide → Hydrogen peroxide + O2 in the cytosol. Superoxide Dismutase (EC 1.15.1.1), encoded by HMPREF9535_RS09025 or (HMPREF9535_RS15375 or WP_000007283.1) or HMPREF9535_RS15325 or WP_001297064.1 or WP_001296937.1. KEGG R00275; MetaNetX MNXR104498.
- Hydrogen peroxide + Reduced thioredoxin → 2 H2O + Oxidized thioredoxin in the cytosol. hydrogen peroxide reductase (thioredoxin) (EC 1.11.1.7), encoded by HMPREF9535_RS19700. MetaNetX MNXR84323.
- 2 Hydrogen peroxide → 2 H2O + O2 in the cytosol. Hydrogen-Peroxide:Hydrogen-Peroxide Oxidoreductase Ec:1.11.1.6, encoded by (HMPREF9535_RS19985 or HMPREF9535_RS11960) or (HMPREF9535_RS19985 or HMPREF9535_RS11960). MetaNetX MNXR1045.